UTI89 (PaulineGHG/aucomana): pyruvate fermentation to butanoate
Organism: an organism or community that the file does not name
4 reactions and 9 genes.

1. putative electron transport protein YccM (PYRUFLAVREDUCT-RXN)
   2 an oxidized ferredoxin [iron-sulfur] cluster + pyruvate + CoA <-> acetyl-CoA + CO2 + 2 a reduced ferredoxin [iron-sulfur] cluster + H+  (cytosol)
   Genes: UTI89_C1055

2. acetyl-CoA acetyltransferase (ACETYL-COA-ACETYLTRANSFER-RXN)
   2 acetyl-CoA <-> CoA + acetoacetyl-CoA  (cytosol)
   Genes: (UTI89_C4430) or (UTI89_C3247) or (UTI89_C2626) or (UTI89_C2506)

3. putative enzyme (RXN-11662)
   (S)-3-hydroxybutanoyl-CoA + NAD+ <-> acetoacetyl-CoA + NADH + H+  (cytosol)
   Genes: (UTI89_C2625) or (UTI89_C4431) or (UTI89_C2220)

4. (S)-3-hydroxybutanoyl-CoA dehydrogenase (RXN-11667)
   (S)-3-hydroxybutanoyl-CoA <-> H2O + crotonyl-CoA  (cytosol)
   Genes: (UTI89_C2625) or (UTI89_C4622)

Genes: UTI89_C4430, UTI89_C3247, UTI89_C2626, UTI89_C2506, UTI89_C1055, UTI89_C2625, UTI89_C4431, UTI89_C2220, UTI89_C4622